One subsystem of bin_024 (David-Lee86/min-com-choc), a genome-scale metabolic model of an organism or community that the file does not name: 5 reactions and 2 genes.

reaction | equation | compartment | EC | gene rule | PMID
RXN-20792 | a dodecanoyl-[acp] + α-Kdo-(2->4)-α-Kdo-(2->6)-lipid IVA (P. putida) => α-Kdo-(2->4)-α-Kdo-(2->6)-(lauroyl)-lipid IVA (P. putida) + a soluble [acyl-carrier protein] | cytosol | - | (bin_024_contig51_107550_108476_-) or (bin_024_contig71_6136_7164_+) | -
RXN-20793 | a dodecanoyl-[acp] + α-Kdo-(2->4)-α-Kdo-(2->6)-(lauroyl)-lipid IVA (P. putida) => α-Kdo-(2->4)-α-Kdo-(2->6)-lipid A form C (P. putida) + a soluble [acyl-carrier protein] | cytosol | - | - | -
RXN-20794 | α-Kdo-(2->4)-α-Kdo-(2->6)-lipid A form C (P. putida) + H2O => α-Kdo-(2->4)-α-Kdo-(2->6)-lipid A form D (P. putida) + (3R)-3-hydroxydecanoate + H+ | cytosol | - | - | -
LpxO | α-Kdo-(2->4)-α-Kdo-(2->6)-lipid A form C (P. putida) + 2-oxoglutarate + dioxygen => α-Kdo-(2->4)-α-Kdo-(2->6)-lipid A form A (P. putida) + succinate + CO2 | cytosol | - | - | -
RXN-20796 | α-Kdo-(2->4)-α-Kdo-(2->6)-lipid A form A (P. putida) + H2O => α-Kdo-(2->4)-α-Kdo-(2->6)-lipid A form B (P. putida) + (3R)-3-hydroxydecanoate + H+ | cytosol | - | - | -

Genes: bin_024_contig51_107550_108476_-, bin_024_contig71_6136_7164_+

Subsystem: (Kdo)2-lipid A biosynthesis (P. putida)